AGORA2 Bacillus cereus Rock3 29: Purine catabolism
Organism: Bacillus cereus Rock3 29
16 reactions and 36 genes.

reaction | equation | compartment | EC | gene rule | PMID
5AIZCDC: 5aizc decarboxylase | 5-amino-1-(5-phospho-D-ribosyl)imidazole-4-carboxylate + H+ → 5-amino-1-(5-phospho-D-ribosyl)imidazole + CO2 | cytosol | 4.1.1.21 | (BCERE0020_RS01885 and BCERE0020_RS01890) or BCERE0020_RS01885 or BCERE0020_RS01890 | -
5HISAH: 5-Hydroxyisourate amidohydrolase | 5-Hydroxyisourate + H2O ⇌ 5-Hydroxy-2-oxo-4-ureido-2,5-dihydro-1H-imidazole-5-carboxylate + H+ | cytosol | - | WP_001108362.1 or WP_000139941.1 or BCERE0020_RS17930 | -
ADNUC: adenosine hydrolase | Adenosine + H2O → Adenine + D-ribose | cytosol | 3.2.2.8 | WP_000516677.1 or BCERE0020_RS16145 or WP_001223668.1 or BCERE0020_RS26390 or BCERE0020_RS23895 or BCERE0020_RS12310 or BCERE0020_RS10725 or BCERE0020_RS13305 or WP_001125061.1 or BCERE0020_RS26670 | -
PUNP2: Purine-Nucleoside Phosphorylase (Deoxyadenosine) | 2-deoxyadenosine + phosphate ⇌ 2-Deoxy-D-ribose 1-phosphate + Adenine | cytosol | 2.4.2.1 | (BCERE0020_RS23080 or BCERE0020_RS06680 or BCERE0020_RS18845) or (WP_000110704.1 or WP_001078444.1) | -
PUNP4: Purine-Nucleoside Phosphorylase (Deoxyguanosine) | Deoxyguanosine + phosphate ⇌ 2-Deoxy-D-ribose 1-phosphate + Guanine | cytosol | 2.4.2.1, 2.4.2.4 | (BCERE0020_RS18845 or BCERE0020_RS23080 or BCERE0020_RS06680) or (WP_000110704.1 or WP_001078444.1) | -
PUNP6: Purine-Nucleoside Phosphorylase (Deoxyinosine) | Deoxyinosine + phosphate ⇌ 2-Deoxy-D-ribose 1-phosphate + Hypoxanthine | cytosol | 2.4.2.1, 2.4.2.4 | (BCERE0020_RS18845 or BCERE0020_RS06680 or BCERE0020_RS23080) or (WP_001078444.1 or WP_000110704.1) | -
PUNP5: Purine-Nucleoside Phosphorylase (Inosine) | Inosine + phosphate ⇌ Hypoxanthine + alpha-D-Ribose 1-phosphate | cytosol | 2.4.2.1, 2.4.2.15 | (BCERE0020_RS06680 or BCERE0020_RS23080 or BCERE0020_RS18845) or (WP_001078444.1 or WP_000110704.1) or WP_001092204.1 | -
PNSDOPRT: Purine nucleoside:orthophosphate ribosyltransferase | Nebularine + phosphate ⇌ Purine + alpha-D-Ribose 1-phosphate | cytosol | - | WP_000110704.1 or WP_001078444.1 | -
PUNP3: Purine-Nucleoside Phosphorylase (Guanosine) | Guanosine + phosphate ⇌ Guanine + alpha-D-Ribose 1-phosphate | cytosol | 2.4.2.1, 2.4.2.15 | (BCERE0020_RS23080 or BCERE0020_RS06680 or BCERE0020_RS18845) or (WP_001078444.1 or WP_000110704.1) or WP_001092204.1 | -
URNRT: Urate-3-ribonucleoside:orthophosphate D-ribosyltransferase | phosphate + Urate-3-ribonucleoside ⇌ alpha-D-Ribose 1-phosphate + Urate | cytosol | - | WP_002093789.1 or WP_001243092.1 or BCERE0020_RS18850 or BCERE0020_RS08405 | -
ALLTAH: Allantoate amidinohydrolase | allantoate + H2O ⇌ (-)-Ureidoglycolate + Urea | cytosol | 3.5.3.4 | WP_000399847.1 | -
URDGLYAH: Ureidoglycine aminohydrolase | H2O + Ureidoglycine ⇌ Ammonium + (-)-Ureidoglycolate | cytosol | 3.5.3.26 | WP_001244197.1 or WP_000758193.1 or WP_001169635.1 | -
NTD11: 5-Nucleotidase (IMP) | H2O + IMP → Inosine + phosphate | cytosol | 3.1.3.5, 3.1.3.99 | BCERE0020_RS18775 or BCERE0020_RS14365 | -
UICH: 5-Ureido-4-imidazole carboxylate hydrolase | 5-Ureido-4-imidazole carboxylate + H2O + 2 H+ ⇌ 4-Amino-5-imidazolecarboxylic acid + CO2 + Ammonium | cytosol | - | WP_001169635.1 or WP_001244197.1 or WP_000758193.1 | -
XPPT: xanthine phosphoribosyltransferase | 5-Phospho-alpha-D-ribose 1-diphosphate + Xanthine → Diphosphate + Xanthosine 5-phosphate | cytosol | 2.4.2.22, 2.4.2.8 | (BCERE0020_RS00165 or BCERE0020_RS22650) or (WP_000866492.1 or BCERE0020_RS07195) | -
r0504: Xanthine:Oxygen Oxidoreductase | H2O + O2 + Xanthine → Hydrogen peroxide + Urate | cytosol | 1.17.3.2 | WP_000941742.1 | -